One subsystem of bin1 (pavan-kumar-s/community_modelling), a genome-scale metabolic model of an organism or community that the file does not name: 14 reactions and 4 genes.

1. S-adenosyl-L-methionine:3-hexaprenyl-4,5-dihydroxylate O-methyltransferase, EC 2.1.1.114
   S-Adenosyl-L-methionine + 3-Hexaprenyl-4,5-dihydroxybenzoate <=> H+ + S-Adenosyl-homocysteine + 3-Hexaprenyl-4-hydroxy-5-methoxybenzoate  (cytosol)
   Genes: NODE_1_117934_117218
   KEGG R04711; MetaNetX MNXR94862

2. S-adenosyl-L-methionine:2-nonaprenyl-3-methyl-5-hydroxy-6-methoxy-1,4-benzoquinone 3-O-methyltransferase, EC 2.1.1.64
   S-Adenosyl-L-methionine + 3-Demethylubiquinone-9 <=> S-Adenosyl-homocysteine + Ubiquinone-9  (cytosol)
   Genes: NODE_1_117934_117218
   KEGG R07235; MetaNetX MNXR110921

3. 5-demethylubiquinone-8 methyltransferase, EC 2.1.1.64
   S-Adenosyl-L-methionine + 2-Octaprenyl-3-methyl-5-hydroxy-6-methoxy-1,4-benzoquinol <=> H+ + S-Adenosyl-homocysteine + Ubiquinol-8  (cytosol)
   Genes: NODE_1_117934_117218
   MetaNetX MNXR97527

4. 3-demethylubiquinone-9 3-o-methyltransferase, EC 2.1.1.64
   S-Adenosyl-L-methionine + 2-Octaprenyl-3-methyl-5-hydroxy-6-methoxy-1,4-benzoquinone <=> H+ + S-Adenosyl-homocysteine + Ubiquinone-8  (cytosol)
   Genes: NODE_1_117934_117218
   KEGG R05614; MetaNetX MNXR109714

5. S-adenosyl-L-methionine:2-hexaprenyl-3-methyl-5-hydroxy-6-methoxy-1,4-benzoquinone 3-O-methyltransferase, EC 2.1.1.114
   S-Adenosyl-L-methionine + 2-Hexaprenyl-3-methyl-5-hydroxy-6-methoxy-1,4-benzoquinone <=> S-Adenosyl-homocysteine + Ubiquinone-6  (cytosol)
   Genes: NODE_1_117934_117218
   KEGG R02175; MetaNetX MNXR107349

6. S-adenosyl-L-methionine:3-Polyprenyl-4,5-dihydroxylate5-O-methyltransferase, EC 2.1.1.114
   S-Adenosyl-L-methionine + 3-Polyprenyl-4,5-dihydroxybenzoate <=> H+ + S-Adenosyl-homocysteine + 3-Polyprenyl-4-hydroxy-5-methoxybenzoate  (cytosol)
   Genes: NODE_1_117934_117218

7. R08781, EC 2.1.1.64
   S-Adenosyl-L-methionine + 2-Polyprenyl-3-methyl-5-hydroxy-6-methoxy-1,4-benzoquinone <=> H+ + S-Adenosyl-homocysteine + Q  (cytosol)
   Genes: NODE_1_117934_117218

8. rxn03391, EC 2.1.1.201
   S-Adenosyl-L-methionine + 2-Hexaprenyl-6-methoxy-1,4-benzoquinone => H+ + S-Adenosyl-homocysteine + 2-Hexaprenyl-3-methyl-6-methoxy-1,4-benzoquinone  (cytosol)
   Genes: NODE_32_71891_72643 or NODE_43_16214_15462
   KEGG R04983; MetaNetX MNXR109269

9. rxn03397_c0, EC 2.1.1.201
   S-Adenosyl-L-methionine + 2-Octaprenyl-6-methoxy-1,4-benzoquinone => H+ + S-Adenosyl-homocysteine + 2-Octaprenyl-3-methyl-6-methoxy-1,4-benzoquinone  (cytosol)
   Genes: NODE_32_71891_72643 or NODE_43_16214_15462
   KEGG R04990; MetaNetX MNXR105158

10. rxn03894, EC 2.5.1.39
   4-Hydroxybenzoate + all-trans-Hexaprenyl diphosphate => PPi + H+ + 3-Hexaprenyl-4-hydroxybenzoate  (cytosol)
   Genes: NODE_7_38579_39442
   KEGG R05616; MetaNetX MNXR100569

11. solanesyl-diphosphate:4-hydroxybenzoate nonaprenyltransferase, EC 2.5.1.39
   4-Hydroxybenzoate + Solanesyl diphosphate => PPi + H+ + Nonaprenyl-4-hydroxybenzoate  (cytosol)
   Genes: NODE_7_38579_39442
   KEGG R07273; MetaNetX MNXR110956

12. 2-Octaprenyl-6-methoxy-benzoquinol methylase, EC 2.1.1.201
   S-Adenosyl-L-methionine + 2-Octaprenyl-6-methoxy-1,4-benzoquinol => H+ + S-Adenosyl-homocysteine + 2-Octaprenyl3-methyl-6-methoxy- 1,4-benzoquinol  (cytosol)
   Genes: NODE_32_71891_72643 or NODE_43_16214_15462

13. (2E,6E)-farnesyl-diphosphate:isopentenyl-diphosphate farnesyltranstransferase (adding 7 isopentenyl units), EC 2.5.1.91
   7 Isopentenyldiphosphate + Farnesyldiphosphate => 7 PPi + 7 H+ + all trans Decaprenyl diphosphate  (cytosol)
   KEGG R09249; MetaNetX MNXR97778

14. R08774, EC 2.1.1.201
   S-Adenosyl-L-methionine + 2-Polyprenyl-6-methoxy-1,4-benzoquinone => H+ + S-Adenosyl-homocysteine + 2-Polyprenyl-3-methyl-6-methoxy-1,4-benzoquinone  (cytosol)
   Genes: NODE_32_71891_72643 or NODE_43_16214_15462

Genes: NODE_1_117934_117218, NODE_32_71891_72643, NODE_43_16214_15462, NODE_7_38579_39442

Subsystem: ubiquinol-10 biosynthesis (eukaryotic)